bsubtilis (hollowjellyfish0405/GEM-Analysis-gapseq-AlphaGEM-Zebrafish): menaquinol-6 biosynthesis
Organism: an organism or community that the file does not name
3 reactions and 1 gene.

- S-Adenosyl-L-methionine + Demethylphylloquinone => H+ + S-Adenosyl-homocysteine + Vitamin K1 in the cytosol. rxn04674 (EC 2.1.1.163), encoded by sp_P31113_P31113.
- S-Adenosyl-L-methionine + 2-Demethylmenaquinol 8 => H+ + S-Adenosyl-homocysteine + Menaquinol 8 in the cytosol. S-adenosylmethione:2-demthylmenaquinole methyltransferase (menaquinone 8) (EC 2.1.1.163), encoded by sp_P31113_P31113.
- S-Adenosyl-L-methionine + 2-[(2E,6E,10E,14E,18E)-3,7,11,15,19,23-hexamethyltetracosa-2,6,10,14,18,22-hexaen-1-yl]naphthalene-1,4-diol => H+ + S-Adenosyl-homocysteine + Menaquinol6 in the cytosol. RXN-9220 (EC 2.1.1.163), encoded by sp_P31113_P31113.